Fructose and mannose metabolism in Bifidobacterium animalis lactis V9
Subsystem of AGORA 1.03 Bifidobacterium animalis lactis V9, a genome-scale metabolic model of Bifidobacterium animalis lactis V9. It holds 6 reactions and 6 genes.

reaction | equation | compartment | EC | gene rule | PMID
FBA2: D-Fructose 1-Phosphate D-Glyceraldehyde-3-Phosphate-Lyase | D-Fructose 1-phosphate <-> Dihydroxyacetone phosphate + D-Glyceraldehyde | cytosol | 4.1.2.13 | 573236.5.peg.128 | -
MAN1PT2: Mannose-1-Phosphate Guanylyltransferase (GDP) | GDP + H+ + D-Mannose 1-phosphate -> GDP-alpha-D-mannose(2-) + phosphate | cytosol | 2.7.7.22 | 573236.5.peg.302 | -
MAN6PI: Mannose-6-Phosphate Isomerase | D-Mannose 6-phosphate <-> D-Fructose 6-phosphate | cytosol | 5.3.1.8 | 573236.5.peg.463 | -
F6PE4PL: D-Fructose-6-phosphate D-erythrose-4-phosphate-lyase | D-Fructose 6-phosphate + phosphate -> Acetyl phosphate + D-Erythrose 4-phosphate + H2O | cytosol | - | 573236.5.peg.980 | -
XYLI2: xylose isomerase | D-glucose <-> D-Fructose | cytosol | 5.3.1.5 | 573236.5.peg.522 | -
HEX7: Hexokinase (D-Fructose:ATP) | ATP + D-Fructose -> ADP + D-Fructose 6-phosphate + H+ | cytosol | 2.7.1.1, 2.7.1.4 | 573236.5.peg.1190 | -